One subsystem of blankName (bioengtaltech/eciYali5-GEM), a genome-scale metabolic model of Yarrowia lipolytica CLIB122: 7 reactions.

reaction | equation | compartment | EC | gene rule | PMID
phosphate transport, ER-ER membrane | phosphate [endoplasmic reticulum] => phosphate [endoplasmic reticulum membrane] | several | - | - | -
lignoceric acid transport, ER membrane-ER | lignoceric acid [endoplasmic reticulum membrane] => lignoceric acid [endoplasmic reticulum] | several | - | - | -
lignoceric acid transport, ER membrane-ER (reversible) | lignoceric acid [endoplasmic reticulum] => lignoceric acid [endoplasmic reticulum membrane] | several | - | - | -
cerotic acid transport, ER membrane-ER | cerotic acid [endoplasmic reticulum membrane] => cerotic acid [endoplasmic reticulum] | several | - | - | -
cerotic acid transport, ER membrane-ER (reversible) | cerotic acid [endoplasmic reticulum] => cerotic acid [endoplasmic reticulum membrane] | several | - | - | -
ergosterol transport, ER-ER membrane | ergosterol [endoplasmic reticulum] => ergosterol [endoplasmic reticulum membrane] | several | - | - | -
ergosterol transport, ER-ER membrane (reversible) | ergosterol [endoplasmic reticulum membrane] => ergosterol [endoplasmic reticulum] | several | - | - | -

Subsystem: Transport, ER to ER membrane